2014_07_24_model (marichards/methanococcus): Pyrimidine metabolism
Organism: an organism or community that the file does not name
28 reactions and 24 genes.
The model file names no subsystems; reactions are grouped by the subsystem or pathway that their identifiers have in BiGG, VMH, KEGG or MetaCyc, so a group may be only a fragment of its pathway.

1. ATP:nucleoside-diphosphate phosphatransferase (rxn01678_c0), EC 2.7.4.6
   ATP + dUDP <=> ADP + dUTP  (cytosol)
   Genes: mmp0283

2. dUTP nucleotidohydrolase (rxn01519_c0), EC 3.6.1.19, 3.6.1.23
   H2O + dUTP => PPi + dUMP  (cytosol)
   Genes: mmp1075

3. 5,10-Methylenetetrahydrofolate:dUMP C-methyltransferase (rxn01520_c0), EC 2.1.1.45
   dUMP + 5-10-Methylenetetrahydrofolate => dTMP + Dihydrofolate  (cytosol)
   Genes: mmp1379 or mmp0986

4. ATP:dTMP phosphotransferase (rxn01513_c0), EC 2.7.4.12, 2.7.4.13, 2.7.4.9
   ATP + dTMP <=> ADP + dTDP  (cytosol)
   Genes: mmp1034

5. ATP:nucleoside-diphosphate phosphatransferase (rxn01512_c0), EC 2.7.4.6
   ATP + dTDP <=> ADP + TTP  (cytosol)
   Genes: mmp0283

6. Cytosine aminohydrolase (rxn00717_c0), EC 3.5.4.1
   H + H2O + Cytosine => NH3 + Uracil  (cytosol)
   Genes: mmp0869

7. UMP:pyrophosphate phosphoribosyltransferase (rxn00711_c0), EC 2.4.2.9
   Uracil + PRPP => PPi + UMP  (cytosol)
   Genes: mmp0680

8. ATP:nucleoside-phosphate phosphotransferase (rxn00119_c0), EC 2.7.4.14, 2.7.4.22, 2.7.4.4
   ATP + UMP => ADP + UDP  (cytosol)
   Genes: mmp0385

9. Uracil hydro-lyase (adding D-ribose 5-phosphate) (rxn00776_c0), EC 3.2.-.-, 4.2.1.70
   ribose-5-phosphate + Uracil => H2O + Pseudouridine_5'-phosphate  (cytosol)
   Genes: mmp0268

10. ATP:nucleoside-diphosphate phosphatransferase (rxn00117_c0), EC 2.7.4.6
   ATP + UDP <=> ADP + UTP  (cytosol)
   Genes: mmp0283

11. UTP:ammonia ligase(ADP-forming) (rxn00410_c0), EC 6.3.4.2
   ATP + NH3 + UTP <=> 2 H + Phosphate + ADP + CTP  (cytosol)
   Genes: mmp0893

12. ATP:nucleoside-diphosphate phosphatransferase (rxn00409_c0), EC 2.7.4.6
   ATP + CDP <=> ADP + CTP  (cytosol)
   Genes: mmp0283

13. Ribonucleotide reductase: CTP (rxn05235_c0), EC 1.17.4.2
   Reduced thioredoxin + CTP => Oxidized thioredoxin + H2O + dCTP  (cytosol)
   Genes: mmp0227

14. ATP:nucleoside-diphosphate phosphatransferase (rxn01673_c0), EC 2.7.4.6
   ATP + dCDP <=> ADP + dCTP  (cytosol)
   Genes: mmp0283

15. TRDR (rxn05289_c0), EC 1.6.4.5, 1.8.1.9
   H + Oxidized thioredoxin + NADPH <=> Reduced thioredoxin + NADP  (cytosol)
   Genes: mmp0959

16. Ribonucleotide reductase: UTP (rxn05236_c0), EC 1.17.4.2
   Reduced thioredoxin + UTP => Oxidized thioredoxin + H2O + dUTP  (cytosol)
   Genes: mmp0227

17. UTP:ammonia ligase(ADP-forming) (rxn00412_c0), EC 6.3.4.2
   H2O + ATP + L-Glutamine + UTP => 2 H + Phosphate + ADP + CTP + L-Glutamate  (cytosol)
   Genes: mmp0893

18. P1,P4-Bis(5'-nucleosyl)-tetraphosphate nucleotidohydrolase (rxn00714_c0), EC 3.6.1.17
   H2O + UppppU => UMP + UTP  (cytosol)
   Genes: mmp0331

19. ATP:CMP phosphotransferase (rxn01219_c0), EC 2.7.4.14, 2.7.4.25
   ATP + dCMP <=> ADP + dCDP  (cytosol)
   Genes: mmp0626

20. (S)-Dihydroorotate:oxygen oxidoreductase (rxn01360_c0), EC 1.3.3.1, 1.3.98.1
   S-Dihydroorotate + O2 => H2O2 + Orotate  (cytosol)
   Genes: mmp0439 and mmp0919

21. Orotidine-5'-phosphate:pyrophosphate phosphoribosyltransferase (rxn01362_c0), EC 2.4.2.10
   PRPP + Orotate => PPi + Orotidylic_acid  (cytosol)
   Genes: mmp0079 or mmp1492

22. Orotidine-5'-phosphate carboxy-lyase (rxn00710_c0), EC 4.1.1.23
   H + Orotidylic_acid => CO2 + UMP  (cytosol)
   Genes: mmp0602

23. ATP:CMP phosphotransferase (rxn00364_c0), EC 2.7.4.14, 2.7.4.25
   ATP + CMP <=> ADP + CDP  (cytosol)
   Genes: mmp0626

24. 5-Methylcytosine aminohydrolase (rxn01025_c0), EC 3.5.4.1
   H + H2O + 5-Methylcytosine => NH3 + Thymine  (cytosol)
   Genes: mmp0869

25. (S)-Dihydroorotate amidohydrolase (rxn01465_c0), EC 3.5.2.3
   H2O + S-Dihydroorotate <=> H + N-Carbamoyl-L-aspartate  (cytosol)
   Genes: mmp1009

26. Carbon-dioxide:L-glutamine amido-ligase (ADP-forming, (rxn00414_c0), EC 6.3.5.5
   H2O + 2 ATP + H2CO3 + L-Glutamine => H + Phosphate + 2 ADP + L-Glutamate + Carbamoylphosphate  (cytosol)
   Genes: mmp1589 and mmp1013

27. Carbamoyl-phosphate:L-aspartate carbamoyltransferase (rxn01018_c0), EC 2.1.3.2
   L-Aspartate + Carbamoylphosphate => 2 H + Phosphate + N-Carbamoyl-L-aspartate  (cytosol)
   Genes: mmp1104 or mmp1659

28. ITP:cytidine 5'-phosphotransferase (rxn00707_c0), EC 2.7.1.48
   ITP + Cytidine <=> CMP + IDP  (cytosol)
   Genes: mmp0626